EMBL GEMs Bacillus indicus DSM 16189: Exchange and demand reactions
Organism: Bacillus indicus DSM 16189
178 reactions.

Boundary reactions, extracellular space, both ways: D-Glucose; H2O; 2-Dehydro-D-gluconate; H+; L-Leucine; 3'-AMP; 3'-cmp; 3'-GMP; 3-Methylbutanoic acid; L-alanine-D-glutamate-meso-2,6-diaminoheptanedioate; 3'-UMP; 4-Hydroxybenzaldehyde; L-Alanine; Chloride; L-alanine-D-glutamate-meso-2,6-diaminoheptanedioate-D-alanine; L-Arabinose; L Arabinitol; 4-Aminobutanoate; Acetoacetate; Acetaldehyde; Acetate; Choline; N-Acetyl-D-mannosamine; Phosphate; Riboflavin; R Acetoin; Adenosine; Ammonium; Adenine; L-Malate; D-Alanyl-D-alanine; L-Cysteine; D-Alanine; L-Glutamine; Glycine; L-Serine; L-Threonine; L-Arginine; Allantoin; Cys-Gly; Maltose; Maltotriose; N-Acetyl-D-glucosamine(anhydrous)N-Acetylmuramic acid; D Arabinose; Fe3+; L-Lysine; L-Phenylalanine; Potassium; L-Proline; Beta-Alanine; Methanol; Butanesulfonate; Butanesulfonate; Butyrate (n-C4:0); Benzaldehyde; Benzoate; Calcium; 1,5-Diaminopentane; Cellulose (n=6 repeating units); Citrate; Magnesium; Mn2+; Co2+; Zinc; Succinate; Formate; Oxalate; CO2; L-Carnitine; Cu2+; O2; L-Glutamate; Cytidine; Deoxyadenosine; Decanoate (n-C10:0); Deoxycytidine; Dihydroxyacetone; D-Lactate; Deoxyribose; D-Serine; Deoxyuridine; D-Galacturonate; Octadecanoate (n-C18:0); Octadecenoate (n-C18:1); Tetradecanoate (n-C14:0); Ethanolamine; Ethanesulfonate; Ethanesulfonate; Ethanol; H2; Fe2+; D-Fructose; Fumarate; Sn-Glycero-3-phosphoethanolamine; D-Galactose; Reduced glutathione; D-Gluconate; D Gluconate; D-Glucuronate; Glycerol 3-phosphate; Glycine betaine; Glycerol; 4-Amino-4-deoxy-L-arabinose modified core oligosaccharide lipid A (G. metallireducens, variant 1); Oxidized glutathione; Hydrogen peroxide; Guanine; Hydrogen sulfide; Protoheme; Hexanesulfonate; L-Histidine; 4-Hydroxyphenylacetate; Hypoxanthine; Taurine; L-Isoleucine; Myo-Inositol; Isethionic acid; Isethionate; KDO(2)-lipid IV(A); Lactose; L-alanine-L-glutamate; L-Cysteate; L-Lactate; Laminaribiose; Laminarin (n=30 repeat units, beta -1,3 glc); Maltoheptaose; Two linked disacharide pentapeptide murein units (uncrosslinked, middle of chain); Two disacharide linked murein units, pentapeptide crosslinked tetrapeptide (A2pm->D-ala) (middle of chain); Two disacharide linked murein units, pentapeptide corsslinked tripeptide (A2pm->A2pm) (middle of chain); Three linked disacharide pentapeptide murein units (uncrosslinked, middle of chain); Three disacharide linked murein units (pentapeptide crosslinked tetrapeptide (A2pm->D-ala) tetrapeptide corsslinked tetrapeptide (A2pm->D-ala)) (middle of chain); Two disacharide linked murein units, tetrapeptide corsslinked tetrapeptide (A2pm->D-ala) (middle of chain); Three disacharide linked murein units (tetrapeptide crosslinked tetrapeptide (A2pm->D-ala) & tetrapeptide corsslinked tetrapeptide (A2pm->D-ala)) (middle of chain); Two linked disacharide pentapeptide and tetrapeptide murein units (uncrosslinked, middle of chain); Two linked disacharide tetrapeptide murein units (uncrosslinked, middle of chain); Two linked disacharide tetrapeptide and tripeptide murein units (uncrosslinked, middle of chain); Two linked disacharide pentapeptide and tripeptide murein units (uncrosslinked, middle of chain); Melibiose; L-Methionine; L Methionine S oxide; Molybdate; Undecaprenyl-diphospho-N-acetylmuramoyl-(N-acetylglucosamine)-L-ala-D-glu-meso-2,6-diaminopimeloyl-D-ala-D-ala; Undecaprenyl diphosphate; Methanesulfonate; Nitrite; UMP; Nitrate; Nitric oxide; Uridine; Octanoate (n-C8:0); L Ornithine.

Boundary reactions, extracellular space, both ways: Phenylacetic acid; (R)-Pantothenate; Propanal; Propionate (n-C3:0); L-Prolinylglycine; Pullulan (n=1200 repeat units, alpha-1,4 and alph-1,6 bounds); Pyruvate; Sulfate; Urate; L-Tryptophan; L-Tyrosine; L-Valine; Raffinose; Spermidine; Sulfur; Sucrose; Sulfoacetate; Sulfoacetate; Thiamin; Thymidine; Toluene; Undecaprenyl phosphate; Uracil; Xanthine.

Boundary reactions, cytosol, leaves the system: Aminoacetaldehyde; Bis-molybdopterin guanine dinucleotide; 4-hydroxy-5-methyl-3(2H)-furanone; Siroheme.